Frondihabitans sp. Leaf304 (dtriadis/ModelSEEDpy): Fatty acid biosynthesis
Organism: Frondihabitans sp. Leaf304
20 reactions and 12 genes.
The model file names no subsystems; reactions are grouped by the subsystem or pathway that their identifiers have in BiGG, VMH, KEGG or MetaCyc, so a group may be only a fragment of its pathway.

reaction | equation | compartment | EC | gene rule | PMID
[Acyl-carrier-protein] acetyltransferase | CoA + H+ + hexadecanoyl-acp <-> Palmitoyl-CoA + ACP | cytosol | - | ASF54_RS02040 | -
Malonyl-CoA:[acyl-carrier-protein] S-malonyltransferase | H+ + Malonyl-CoA + ACP <-> CoA + Malonyl-acyl-carrierprotein- | cytosol | 2.3.1.39, 2.3.1.85, 2.3.1.86 | ASF54_RS02050 and ASF54_RS02040 | -
butyryl-[acyl-carrier protein]:malonyl-[acyl-carrier-protein] C-acyltransferase (decarboxylating) | Butyryl-ACP + Malonyl-acyl-carrierprotein- -> CO2 + 3-Oxohexanoyl-[acp] + ACP | cytosol | 2.3.1.179, 2.3.1.180, 2.3.1.41 | ASF54_RS02055 or ASF54_RS06395 | -
(3R)-3-Hydroxyhexanoyl-[acyl-carrier-protein]:NADP+ oxidoreductase | NADP + D-3-Hydroxyhexanoyl-[acp] <-> NADPH + 3-Oxohexanoyl-[acp] | cytosol | 1.1.1.100, 2.3.1.85, 2.3.1.86 | ASF54_RS01120 | -
acetyl-CoA:[acyl-carrier-protein] S-acetyltransferase | Acetyl-CoA + ACP <-> CoA + Acetyl-ACP | cytosol | 2.3.1.179, 2.3.1.180, 2.3.1.38 | ASF54_RS02050 | -
Acyl-[acyl-carrier-protein]:malonyl-[acyl-carrier-protein] C-acyltransferase (decarboxylating) | Malonyl-acyl-carrierprotein- + Acetyl-ACP -> CO2 + Acetoacetyl-ACP + ACP | cytosol | 2.3.1.179, 2.3.1.180, 2.3.1.41 | ASF54_RS02055 or ASF54_RS06395 | -
(3R)-3-Hydroxybutanoyl-[acyl-carrier protein]:NADP+ oxidoreductase | NADP + (R)-3-Hydroxybutanoyl-[acyl-carrier protein] <-> NADPH + Acetoacetyl-ACP | cytosol | 1.1.1.100, 2.3.1.85, 2.3.1.86 | ASF54_RS01120 | -
hexanoyl-[acyl-carrier protein]:malonyl-[acyl-carrier-protein] C-acyltransferase (decarboxylating) | H+ + Hexanoyl-ACP + Malonyl-acyl-carrierprotein- -> CO2 + 3-oxooctanoyl-acp + ACP | cytosol | 2.3.1.179, 2.3.1.180, 2.3.1.41 | ASF54_RS02055 or ASF54_RS06395 | -
(3R)-3-Hydroxyoctanoyl-[acyl-carrier-protein]:NADP+ oxidoreductase | NADP + (R)-3-Hydroxyoctanoyl-[acyl-carrier protein] <-> NADPH + H+ + 3-oxooctanoyl-acp | cytosol | 1.1.1.100, 2.3.1.85, 2.3.1.86 | ASF54_RS01120 | -
FabH | Acetyl-CoA + Malonyl-acyl-carrierprotein- -> CoA + CO2 + Acetoacetyl-ACP | cytosol | 2.3.1.180 | ASF54_RS02045 | -
Decanoyl-[acyl-carrier protein]:malonyl-[acyl-carrier-protein] C-acyltransferase (decarboxylating) | Decanoyl-ACP + Malonyl-acyl-carrierprotein- -> CO2 + 3-oxododecanoyl-acp + ACP | cytosol | 2.3.1.179, 2.3.1.180, 2.3.1.41 | ASF54_RS02055 or ASF54_RS06395 | -
(3R)-3-Hydroxydodecanoyl-[acyl-carrier-protein]:NADP+ oxidoreductase | NADP + D-3-Hydroxydodecanoyl-[acp] <-> NADPH + 3-oxododecanoyl-acp | cytosol | 1.1.1.100, 2.3.1.85, 2.3.1.86 | ASF54_RS01120 | -
dodecanoyl-[acyl-carrier-protein]:malonyl-[acyl-carrier-protein] C-acyltransferase (decarboxylating) | Dodecanoyl-ACP + Malonyl-acyl-carrierprotein- -> CO2 + 3-oxotetradecanoyl-acp + ACP | cytosol | 2.3.1.179, 2.3.1.180, 2.3.1.41 | ASF54_RS02055 or ASF54_RS06395 | -
(3R)-3-Hydroxytetradecanoyl-[acyl-carrier-protein]:NADP+ oxidoreductase | NADP + HMA <-> NADPH + 3-oxotetradecanoyl-acp | cytosol | 1.1.1.100, 2.3.1.85, 2.3.1.86 | ASF54_RS01120 | -
Tetradecanoyl-[acyl-carrier protein]:malonyl-[acyl-carrier-protein] C-acyltransferase (decarboxylating) | Myristoyl-ACP + Malonyl-acyl-carrierprotein- -> CO2 + 3-oxohexadecanoyl-acp + ACP | cytosol | 2.3.1.179, 2.3.1.180, 2.3.1.41 | ASF54_RS02055 or ASF54_RS06395 | -
(3R)-3-Hydroxypalmitoyl-[acyl-carrier-protein]:NADP+ oxidoreductase | NADP + R-3-hydroxypalmitoyl-acyl-carrierprotein- <-> NADPH + 3-oxohexadecanoyl-acp | cytosol | 1.1.1.100, 2.3.1.85, 2.3.1.86 | ASF54_RS01120 | -
Octanoyl-[acyl-carrier protein]:malonyl-[acyl-carrier-protein] C-acyltransferase (decarboxylating) | Octanoyl-ACP + Malonyl-acyl-carrierprotein- -> CO2 + 3-oxodecanoyl-acp + ACP | cytosol | 2.3.1.179, 2.3.1.180, 2.3.1.41 | ASF54_RS02055 or ASF54_RS06395 | -
(3R)-3-Hydroxydecanoyl-[acyl-carrier-protein]:NADP+ oxidoreductase | NADP + (R)-3-Hydroxydecanoyl-[acyl-carrier protein] <-> NADPH + H+ + 3-oxodecanoyl-acp | cytosol | 1.1.1.100, 2.3.1.85, 2.3.1.86 | ASF54_RS01120 | -
Palmitate:CoA ligase (AMP-forming) | ATP + CoA + Palmitate -> PPi + AMP + H+ + Palmitoyl-CoA | cytosol | 6.2.1.3 | ASF54_RS00330 or ASF54_RS03395 or ASF54_RS11370 or ASF54_RS11385 or ASF54_RS12560 | -
Acetyl-CoA:carbon-dioxide ligase (ADP-forming) | ATP + Acetyl-CoA + H2CO3 -> ADP + Phosphate + H+ + Malonyl-CoA | cytosol | 6.4.1.2 | ASF54_RS04975 or ASF54_RS04975 | -

Genes: ASF54_RS02055, ASF54_RS06395, ASF54_RS02045, ASF54_RS02040, ASF54_RS01120, ASF54_RS02050, ASF54_RS00330, ASF54_RS03395, ASF54_RS11370, ASF54_RS11385, ASF54_RS12560, ASF54_RS04975